One subsystem of iCN718 strain model 470.2675, a genome-scale metabolic model of Acinetobacter baumannii strain 470.2675: 19 reactions and 28 genes.

1. Malic enzyme (NAD), EC 1.1.1.38, 1.1.1.39
   L-Malate + Nicotinamide adenine dinucleotide → CO2 + Nicotinamide adenine dinucleotide - reduced + Pyruvate  (cytosol)
   Genes: ABAYE3731 or ABAYE1138

2. Phosphoenolpyruvate synthase, EC 2.7.9.2
   ATP C10H12N5O13P3 + H2O + Pyruvate → AMP C10H12N5O7P + 2 H+ + Phosphoenolpyruvate + Phosphate  (cytosol)
   Genes: ABAYE1391

3. Phosphoenolpyruvate carboxylase, EC 4.1.1.31
   CO2 + H2O + Phosphoenolpyruvate → H+ + Oxaloacetate + Phosphate  (cytosol)
   Genes: ABAYE0028

4. Phosphoenolpyruvate carboxykinase (GTP), EC 4.1.1.32
   GTP C10H12N5O14P3 + Oxaloacetate ⇌ CO2 + GDP C10H12N5O11P2 + Phosphoenolpyruvate  (cytosol)
   Genes: ABAYE0818

5. ITPOXAL
   ITP C10H11N4O14P3 + Oxaloacetate ⇌ CO2 + IDP C10H11N4O11P2 + Phosphoenolpyruvate  (cytosol)

6. D-lactate dehydrogenase, EC 1.1.1.28
   D-Lactate + Nicotinamide adenine dinucleotide ⇌ H+ + Nicotinamide adenine dinucleotide - reduced + Pyruvate  (cytosol)
   Genes: ABAYE3796

7. L-lactate dehydrogenase, EC 1.1.1.27
   L-Lactate + Nicotinamide adenine dinucleotide ⇌ H+ + Nicotinamide adenine dinucleotide - reduced + Pyruvate  (cytosol)
   Genes: lldD [ABAYE3797]

8. L24DC
   CO2 + Pyruvate ⇌ Enol-oxaloacetate  (cytosol)
   Genes: ABAYE1027

9. Malic enzyme (NADP), EC 1.1.1.40
   L-Malate + Nicotinamide adenine dinucleotide phosphate → CO2 + Nicotinamide adenine dinucleotide phosphate - reduced + Pyruvate  (cytosol)
   Genes: ABAYE3731 or ABAYE1138

10. (S)-Malate:(acceptor) oxidoreductase, EC 1.1.5.4
   Flavin adenine dinucleotide oxidized + L-Malate → Flavin adenine dinucleotide reduced + Oxaloacetate  (cytosol)
   Genes: ABAYE2869

11. Aldehyde dehydrogenase (acetaldehyde, NADP), EC 1.2.1.-, 1.2.1.4, 1.2.1.5
   Acetaldehyde + H2O + Nicotinamide adenine dinucleotide phosphate ⇌ Acetate + 2 H+ + Nicotinamide adenine dinucleotide phosphate - reduced  (cytosol)
   Genes: ABAYE1028 or ABAYE1460 or ABAYE2333 or ABAYE2837

12. Acetate kinase, EC 2.7.2.1, 2.7.2.15
   Acetate + ATP C10H12N5O13P3 ⇌ Acetyl phosphate + ADP C10H12N5O10P2  (cytosol)
   Genes: ABAYE3282

13. Phosphotransacetylase, EC 2.3.1.8
   Acetyl-CoA + Phosphate ⇌ Acetyl phosphate + Coenzyme A  (cytosol)
   Genes: ABAYE1138 or ABAYE3283

14. AADb
   Acetate + ATP C10H12N5O13P3 ⇌ Acetyl-adenylate + Diphosphate  (cytosol)
   Genes: ABAYE0179 or ABAYE1413 or ABAYE3766

15. AADa
   Acetyl-adenylate + Coenzyme A ⇌ Acetyl-CoA + AMP C10H12N5O7P  (cytosol)
   Genes: ABAYE0179 or ABAYE1413 or ABAYE3766

16. Acetyl-CoA C-acetyltransferase, EC 2.3.1.9
   2 Acetyl-CoA → Acetoacetyl-CoA + Coenzyme A  (cytosol)
   Genes: ABAYE0629 or ABAYE0638 or ABAYE1916 or ABAYE2307

17. 2-alpha-Hydroxyethylthiamine diphosphate lipoamide
   Hydroxy ethyl Thiamin diphosphate + Lipoamide C8H15NOS2 ⇌ S-Acetyldihydrolipoamide + Thiamine diphosphate  (cytosol)
   Genes: ABAYE0157 or (ABAYE1947 or ABAYE1948)

18. Lactoylglutathione lyase, EC 4.4.1.5
   Reduced glutathione + Methylglyoxal ⇌ (R)-S-Lactoylglutathione  (cytosol)
   Genes: ABAYE1052

19. Hydroxyacylglutathione hydrolase, EC 3.1.2.6
   H2O + (R)-S-Lactoylglutathione → Reduced glutathione + H+ + D-Lactate  (cytosol)
   Genes: ABAYE1362 or ABAYE1940

Subsystem: Pyruvate metabolism